Organism: Saccharomyces cerevisiae
Category: Metabolic

## Reactions and transport
1. Hydrogen Ion + Glycerone phosphate + NADPH => NADP + Glycerol 3-phosphate
2. (2E)-Hexadecenoyl-CoA + Glycerol 3-phosphate => Coenzyme A + 1-palmitoylglycerol 3-phosphate; catalyst: Glycerol-3-phosphate O-acyltransferase (GPT2, SCT1)
3. Palmityl-CoA + 1-palmitoylglycerol 3-phosphate => Coenzyme A + PA(15:1(11Z)/18:1(11Z)); catalyst: oleoyl-CoA: lysophosphatidate acyltransferase (LOA1, ALE1, TGL4, SLC1, TGL5)
4. Transport: PA(15:1(11Z)/18:1(11Z)) [Mitochondrial Outer Membrane] => PA(15:1(11Z)/18:1(11Z)) [Inner Membrane]; transporter: Ups1/Mdm35p heterodimer (UPS1, MDM35)
5. Transport: PA(15:1(11Z)/18:1(11Z)) [Endoplasmic Reticulum] => PA(15:1(11Z)/18:1(11Z)) [Mitochondrial Outer Membrane]; transporter: ERMES COMPLEX (MMM1, MDM12, MDM10, MDM34)
6. Cytidine triphosphate + Hydrogen Ion + PA(15:1(11Z)/18:1(11Z)) => CDP-DG(15:1(11Z)/18:1(11Z)) + Pyrophosphate; catalyst: Phosphatidate cytidylyltransferase (CDS1, TAM41); EC 2.7.7.41
7. CDP-DG(15:1(11Z)/18:1(11Z)) + Glycerol 3-phosphate => Cytidine monophosphate + Hydrogen Ion + PGP(15:1(11Z)/18:1(11Z)); catalyst: CDP-diacylglycerol--glycerol-3-phosphate 3-phosphatidyltransferase (PGS1); EC 2.7.8.5
8. Water + PGP(15:1(11Z)/18:1(11Z)) => Phosphate + PG(15:1(11Z)/18:1(11Z)); catalyst: Phosphatidylglycerophosphatase GEP4, mitochondrial (GEP4); EC 3.1.3.27
9. CDP-DG(15:1(11Z)/18:1(9Z)) + PG(15:1(11Z)/18:1(11Z)) => Cytidine monophosphate + Hydrogen Ion + CL(15:1(11Z)/18:1(11Z)/15:1(11Z)/18:1(9Z)); catalyst: Cardiolipin synthase (CMP-forming) (CRD1); EC 2.7.8.41
10. CL(15:1(11Z)/18:1(11Z)/15:1(11Z)/18:1(9Z)) => CL(15:1(11Z)/18:1(11Z)/15:1(11Z)/18:1(9Z)) (the change is not specified)
11. CL(15:1(11Z)/18:1(11Z)/15:1(11Z)/18:1(9Z)) => 1-MLCL(0:0/16:0/16:0/16:0); catalyst: lipase Cldp1 (CENPK1137D_3078)
12. 1-MLCL(0:0/16:0/16:0/16:0) => 2-MLCL(16:0/16:0/16:0/0:0)
13. 2-MLCL(16:0/16:0/16:0/0:0) => 2-MLCL(16:0/16:0/16:0/0:0) (the change is not specified)
14. 2-MLCL(16:0/16:0/16:0/0:0) => CL(15:1(11Z)/18:1(11Z)/15:1(11Z)/18:1(9Z)); catalyst: transacylase Taz1p (CENPK1137D_1833)

## Proteins
Glycerol-3-phosphate O-acyltransferase 2 (GPT2, P36148); Glycerol-3-phosphate O-acyltransferase 1 (SCT1, P32784); acyl-CoA:lyso-phospholipid acyltransferase (ALE1, Q08548); Probable 1-acyl-sn-glycerol-3-phosphate acyltransferase (SLC1, P33333); Lipase 4 (TGL4, P36165); Lysophosphatidic acid:oleoyl-CoA acyltransferase 1 (LOA1, Q06508); Lipase 5 (TGL5, Q12043); CDP-diacylglycerol--glycerol-3-phosphate 3-phosphatidyltransferase (PGS1, P25578); Phosphatidate cytidylyltransferase, mitochondrial (TAM41, P53230); Phosphatidylglycerophosphatase GEP4, mitochondrial (GEP4, P38812); Protein UPS1, mitochondrial (UPS1, Q05776); Mitochondrial distribution and morphology protein 34 (MDM34, P53083); Phosphatidate cytidylyltransferase (CDS1, P38221); Mitochondrial distribution and morphology protein 35 (MDM35, O60200); Maintenance of mitochondrial morphology protein 1 (MMM1, P41800); Mitochondrial distribution and morphology protein 10 (MDM10, P18409); Mitochondrial distribution and morphology protein 12 (MDM12, Q92328); Cardiolipin synthase (CMP-forming) (CRD1, Q07560); lipase Cldp1 (CENPK1137D_3078, N1P9W4); transacylase Taz1p (CENPK1137D_1833, N1NWI7)

## Metabolites
(2E)-Hexadecenoyl-CoA; 1-MLCL(0:0/16:0/16:0/16:0); 1-palmitoylglycerol 3-phosphate; 2-MLCL(16:0/16:0/16:0/0:0); CDP-DG(15:1(11Z)/18:1(11Z)); CDP-DG(15:1(11Z)/18:1(9Z)); CL(15:1(11Z)/18:1(11Z)/15:1(11Z)/18:1(9Z)); Coenzyme A; Cytidine monophosphate; Cytidine triphosphate; Glycerol 3-phosphate; Glycerone phosphate; Hydrogen Ion; NADP; NADPH; PA(15:1(11Z)/18:1(11Z)); PG(15:1(11Z)/18:1(11Z)); PGP(15:1(11Z)/18:1(11Z)); Palmityl-CoA; Phosphate; Pyrophosphate; Water

## Summary
The biosynthesis of cardiolipin (CL) begins in the endoplasmic reticulum. Glycerone phosphate interacts with an NADPH resulting in the release of NADP and glycerol 3-phosphate. Glycerol 3-phosphate reacts with glycerol-3-phosphate O-acyltransferase resulting in the release of 1-acyl-sn-glycerol 3-phosphate (lysophosphatidic acid or LysoPA). The resulting compound reacts with an acyl-CoA via lysophosphatidate acyltransferase, resulting in the release of a phosphatidic acid (PA or 1,2-diacyl-sn-glycerol 3-phosphate). Phosphatidic acid is transported to the mitochondrial outer membrane. Once in, it gets transported into the mitochondrial inner membrane. The phosphatidic acid reacts with cytidine triphosphate through a phosphatidate cytidyltransferase resulting in the release of a CDP-diacylglycerol (CDP-DG). The resulting compound reacts with a glycerol 3-phosphate through a CDP-diacylglycerol-glycerol-3-phosphate 3-phosphatidyltransferase resulting in the release of cytidine monophosphate and phosphatidylglycerophosphate (PGP). PGP reacts with phosphatidylglycerophosphatase GEP4 resulting in the release of phosphatidylglycerol (PG). PG reacts with a CDP-DG through a cardiolipin synthase resulting in the release of CL and cytidine monophosphate. Cardiolipin remodelling begins with the removal of an acyl chain to form 1-monolysocardiolipin (1-MLCL) via the lipase Cld1p. This is followed by the enzyme Taz1p transferring an acyl chain from a phospholipid (e.g. phosphatidylcholine) to reform cardiolipin.

Pathway: Cardiolipin Biosynthesis CL(15:1(11Z)/18:1(11Z)/15:1(11Z)/18:1(9Z)) (SMP0011227, PW012085)